One subsystem of Path2Models BMID000000141300, a genome-scale metabolic model of Cronobacter sakazakii (strain ATCC BAA-894): 4 reactions and 5 genes.
The model assigns no subsystems; reactions are grouped by the KEGG pathway of their KEGG reaction, so a group may be only a fragment of its pathway. Arrows are two-way because the pipeline did not curate directions.

1. L-methionine:2-oxo-acid aminotransferase, EC 2.6.1.-, 2.6.1.88
   4-methylthio-2-oxobutanoate + an L-amino acid <-> a 2-oxocarboxylate + L-methionine zwitterion  (intracellular)
   Genes: MetaCyc_GJ80_2713_MONOMER

2. L-Valine:2-oxoglutarate aminotransferase, EC 2.6.1.42, 2.6.1.6
   3-methyl-2-oxobutanoate + L-glutamate <-> L-valine zwitterion + 2-oxoglutarate  (intracellular)
   Genes: ESA_03786 or ESA_00929 or ESA_04155 or MetaCyc_GJ80_3775_MONOMER

3. L-Isoleucine:2-oxoglutarate aminotransferase, EC 2.6.1.42, 2.6.1.67
   2-oxoglutarate + L-isoleucine zwitterion <-> (S)-3-methyl-2-oxovalerate + L-glutamate  (intracellular)
   Genes: ESA_03786 or MetaCyc_GJ80_3775_MONOMER

4. L-Leucine:2-oxoglutarate aminotransferase, EC 2.6.1.42, 2.6.1.6, 2.6.1.67
   4-methyl-2-oxopentanoate + L-glutamate <-> L-leucine zwitterion + 2-oxoglutarate  (intracellular)
   Genes: ESA_03786 or MetaCyc_GJ80_3775_MONOMER

Genes: ESA_03786, ESA_00929, ESA_04155, MetaCyc_GJ80_3775_MONOMER, MetaCyc_GJ80_2713_MONOMER

Subsystem: Glucosinolate biosynthesis